One subsystem of KBase model GCF_000214825.1, a genome-scale metabolic model of Thiomicrospira cyclica ALM1: 19 reactions and 15 genes.
The model file names no subsystems; reactions are grouped by the subsystem or pathway that their identifiers have in BiGG, VMH, KEGG or MetaCyc, so a group may be only a fragment of its pathway.

reaction | equation | compartment | EC | gene rule | PMID
Shikimate:NADP+ 3-oxidoreductase | NADP + Shikimate <-> NADPH + H+ + 3-Dehydroshikimate | cytosol | 1.1.1.25, 1.1.1.282 | THICY_RS00250 | -
L-arogenate:2-oxoglutarate aminotransferase | Oxaloacetate + Pretyrosine <-> L-Aspartate + Prephenate | cytosol | 2.6.1.57, 2.6.1.78 | THICY_RS04220 | -
Prephenate:NAD+ oxidoreductase(decarboxylating) | NAD + Prephenate -> NADH + CO2 + p-hydroxyphenylpyruvate | cytosol | 1.3.1.12 | THICY_RS04215 | -
Prephenate:NADP+ oxidoreductase(decarboxylating) | NADP + Prephenate -> NADPH + CO2 + p-hydroxyphenylpyruvate | cytosol | 1.3.1.13 | THICY_RS04215 | -
prephenate hydro-lyase (decarboxylating; phenylpyruvate-forming) | H+ + Prephenate -> H2O + CO2 + Phenylpyruvate | cytosol | 4.2.1.51, 4.2.1.91 | THICY_RS04225 | -
Phosphoenolpyruvate:D-erythrose-4-phosphate C-(1-carboxyvinyl)transferase (phosphate hydrolysing, 2-carboxy-2-oxoethyl-forming) | H2O + Phosphoenolpyruvate + D-Erythrose4-phosphate -> Phosphate + DAHP | cytosol | 2.5.1.54, 4.1.2.15 | THICY_RS05275 | -
2-Dehydro-3-deoxy-D-arabino-heptonate 7-phosphate phosphate-lyase (cyclyzing) | DAHP -> Phosphate + 5-Dehydroquinate | cytosol | 4.2.3.4 | THICY_RS00400 | -
3-Dehydroquinate hydro-lyase | 5-Dehydroquinate -> H2O + 3-Dehydroshikimate | cytosol | 4.2.1.10 | THICY_RS02035 | -
ATP:shikimate 3-phosphotransferase | ATP + Shikimate -> ADP + H+ + 3-phosphoshikimate | cytosol | 2.7.1.71 | - | -
Phosphoenolpyruvate:3-phosphoshikimate 5-O-(1-carboxyvinyl)-transferase | Phosphoenolpyruvate + 3-phosphoshikimate <-> Phosphate + 5-O--1-Carboxyvinyl-3-phosphoshikimate | cytosol | 2.5.1.19 | THICY_RS04210 | -
5-O-(1-Carboxyvinyl)-3-phosphoshikimate phosphate-lyase (chorismate-forming) | 5-O--1-Carboxyvinyl-3-phosphoshikimate -> Phosphate + Chorismate | cytosol | 4.2.3.5 | THICY_RS02240 | -
Chorismate pyruvate-lyase (amino-accepting) | L-Glutamine + Chorismate -> Pyruvate + L-Glutamate + H+ + Anthranilate | cytosol | 4.1.3.27 | THICY_RS00515 | -
N-(5-Phospho-D-ribosyl)anthranilate:pyrophosphate phosphoribosyl-transferase | Anthranilate + PRPP -> PPi + H+ + N-5-phosphoribosyl-anthranilate | cytosol | 2.4.2.18 | THICY_RS00525 | -
N-(5-Phospho-beta-D-ribosyl)anthranilate ketol-isomerase | N-5-phosphoribosyl-anthranilate <-> 1-(2-carboxyphenylamino)-1-deoxyribulose 5-phosphate | cytosol | 5.3.1.24 | THICY_RS03180 | -
1-(2-Carboxyphenylamino)-1-deoxy-D-ribulose-5-phosphate carboxy-lyase(cyclizing) | H+ + 1-(2-carboxyphenylamino)-1-deoxyribulose 5-phosphate -> H2O + CO2 + Indoleglycerol phosphate | cytosol | 4.1.1.48 | THICY_RS00530 | -
(1S,2R)-1-C-(indol-3-yl)glycerol 3-phosphate D-glyceraldehyde-3-phosphate-lyase | Indoleglycerol phosphate <-> Glyceraldehyde3-phosphate + indol | cytosol | 4.1.2.8, 4.2.1.20 | THICY_RS03190 and THICY_RS03185 | -
L-serine hydro-lyase (adding indole; L-tryptophan-forming) | L-Serine + indol -> H2O + L-Tryptophan | cytosol | 4.2.1.122, 4.2.1.20 | THICY_RS03190 and THICY_RS03185 | -
chorismate pyruvate-lyase (amino-accepting; anthranilate-forming) | NH3 + Chorismate -> H2O + Pyruvate + H+ + Anthranilate | cytosol | 4.1.3.27 | THICY_RS00515 | -
Chorismate pyruvatemutase | Chorismate -> Prephenate | cytosol | 5.4.99.5 | - | -

Genes: THICY_RS03190, THICY_RS03185, THICY_RS04215, THICY_RS00400, THICY_RS00515, THICY_RS00250, THICY_RS04225, THICY_RS02240, THICY_RS04220, THICY_RS03180, THICY_RS00525, THICY_RS04210, THICY_RS02035, THICY_RS05275, THICY_RS00530

Subsystem: Phenylalanine, tyrosine and tryptophan biosynthesis